Pathway: Metabolic pathways - Lupinus angustifolius (narrow-leaved blue lupine) (part 9 of 14)
KEGG pathway lang01100
Organism: Lupinus angustifolius (narrow-leaved blue lupine) (Eukaryotes > Plants > Eudicots > Pea family)
Projected from a reference pathway through KEGG orthologs, so not all of it need apply to this organism.

Further reactions:
  Episterol <=> 5,7,24(28)-Ergostatrienol. Episterol + 2 Ferrocytochrome b5 + Oxygen + 2 H+ <=> 5,7,24(28)-Ergostatrienol + 2 Ferricytochrome b5 + 2 H2O (R07505). Catalysed by Delta7-sterol 5-desaturase: 109347424, 109347425.
  24-Methylenecholesterol <=> 24-epi-Campesterol. 24-Methylenecholesterol + NADPH + H+ <=> 24-epi-Campesterol + NADP+ (R11096, EC 1.3.1.-). Catalysed by Delta24-sterol reductase: 109325468, 109353190, 109353192.
  24-epi-Campesterol <=> Brassicasterol. 24-epi-Campesterol + NADPH + H+ + Oxygen <=> Brassicasterol + NADP+ + 2 H2O (R11097, EC 1.14.19.41). Catalysed by sterol 22-desaturase: 109328906, 109329075, 109345270.
  Carnosine <=> beta-Alanyl-N(pi)-methyl-L-histidine. S-Adenosyl-L-methionine + Carnosine <=> S-Adenosyl-L-homocysteine + beta-Alanyl-N(pi)-methyl-L-histidine (R02144, EC 2.1.1.22). Catalysed by carnosine N-methyltransferase: 109344400, 109350674.
  Methylmalonate <=> (R)-Methylmalonyl-CoA. Methylmalonate + CoA + ATP <=> (R)-Methylmalonyl-CoA + AMP + Diphosphate (R03383, EC 6.2.1.-). Catalysed by malonyl-CoA/methylmalonyl-CoA synthetase: 109347001, 109347831.
  Propanoyl-CoA <=> 2-Methylacetoacetyl-CoA. Propanoyl-CoA + Acetyl-CoA <=> CoA + 2-Methylacetoacetyl-CoA (R00927, EC 2.3.1.16). Catalysed by acetyl-CoA acyltransferase 1: 109336314, 109338708, 109339747, 109351610, 109362222.
  Propanoyl-CoA <=> Enzyme N6-(S-propyldihydrolipoyl)lysine. Propanoyl-CoA + Enzyme N6-(dihydrolipoyl)lysine <=> CoA + Enzyme N6-(S-propyldihydrolipoyl)lysine (R10998, EC 2.3.1.168). Catalysed by 2-oxoisovalerate dehydrogenase E2 component (dihydrolipoyl transacylase): 109353307.
  L-Glutamate <=> L-Glutamine. L-Glutamine + H2O <=> L-Glutamate + Ammonia (R00256, EC 6.3.5.5). Catalysed by carbamoyl-phosphate synthase large subunit: 109342738, 109351045, 109358704; carbamoyl-phosphate synthase small subunit: 109358997, 109361616.
  2-Oxoglutaramate <=> 2-Oxoglutarate. 2-Oxoglutaramate + H2O <=> 2-Oxoglutarate + Ammonia (R00269, EC 3.5.1.3). Catalysed by omega-amidase: 109327088.
  2-Oxoglutarate <=> L-Glutamate. 2 L-Glutamate + NAD+ <=> L-Glutamine + 2-Oxoglutarate + NADH + H+ (R00093, EC 1.4.1.14). Catalysed by glutamate synthase (NADH): 109326556.
  L-Glutamate <=> (S)-1-Pyrroline-5-carboxylate. (S)-1-Pyrroline-5-carboxylate + NAD+ + 2 H2O <=> L-Glutamate + NADH + H+ (R00707, EC 1.2.1.88). Catalysed by 1-pyrroline-5-carboxylate dehydrogenase: 109343966, 109362877.
  2-Oxoglutarate <=> L-Glutamate. L-Glutamate + NAD+ + H2O <=> 2-Oxoglutarate + Ammonia + NADH + H+ (R00243, EC 1.4.1.3). Catalysed by glutamate dehydrogenase (NAD(P)+): 109327535, 109330667, 109331273, 109333097, 109336376, 109341063, 109348881, 109358706.
  Glyoxylate <=> Glycolate. Glycolate + NADP+ <=> Glyoxylate + NADPH + H+ (R00465, EC 1.1.1.79). Catalysed by glyoxylate/hydroxypyruvate reductase: 109350575; glyoxylate/succinic semialdehyde reductase: 109336899, 109358533, 109359971.
  (4R)-4-Hydroxy-2-oxoglutarate <=> L-erythro-4-Hydroxyglutamate. L-erythro-4-Hydroxyglutamate + 2-Oxoglutarate <=> (4R)-4-Hydroxy-2-oxoglutarate + L-Glutamate (R05052, EC 2.6.1.1). Catalysed by aspartate aminotransferase, chloroplastic: 109344435; aspartate aminotransferase, cytoplasmic: AAT-P1; aspartate aminotransferase, mitochondrial: 109325943, 109355154, 109361699.
  L-erythro-4-Hydroxyglutamate <=> L-1-Pyrroline-3-hydroxy-5-carboxylate. L-1-Pyrroline-3-hydroxy-5-carboxylate + NAD+ + 2 H2O <=> L-erythro-4-Hydroxyglutamate + NADH + H+ (R04444, EC 1.2.1.88). Catalysed by 1-pyrroline-5-carboxylate dehydrogenase: 109343966, 109362877.
  L-erythro-4-Hydroxyglutamate <=> L-1-Pyrroline-3-hydroxy-5-carboxylate. L-1-Pyrroline-3-hydroxy-5-carboxylate + NADP+ + 2 H2O <=> L-erythro-4-Hydroxyglutamate + NADPH + H+ (R04445, EC 1.2.1.88). Catalysed by 1-pyrroline-5-carboxylate dehydrogenase: 109343966, 109362877.
  L-erythro-4-Hydroxyglutamate <=> L-4-Hydroxyglutamate semialdehyde. L-erythro-4-Hydroxyglutamate + NADH + H+ <=> L-4-Hydroxyglutamate semialdehyde + NAD+ + H2O (R05051, EC 1.2.1.88). Catalysed by 1-pyrroline-5-carboxylate dehydrogenase: 109343966, 109362877.
  L-Serine + Glyoxylate <=> Glycine + Hydroxypyruvate. L-Serine + Pyruvate <=> Hydroxypyruvate + L-Alanine (R00585, EC 2.6.1.51). Catalysed by alanine-glyoxylate transaminase / serine-glyoxylate transaminase / serine-pyruvate transaminase: 109356837, 109358614, 109359618.
  Pyridoxine <=> Pyridoxine phosphate. ATP + Pyridoxine <=> ADP + Pyridoxine phosphate (R01909, EC 2.7.1.35). Catalysed by pyridoxine kinase: 109330336.
  Pyridoxine <=> Pyridoxine phosphate. Pyridoxine + Orthophosphate <=> Pyridoxine phosphate + H2O (R01911, EC 3.1.3.74). Catalysed by pyridoxal phosphate phosphatase PHOSPHO2: 109330654, 109333633, 109342895, 109347845, 109350457, 109351250, 109351251, 109356029.
  Glycine <=> L-Threonine. L-Threonine <=> Glycine + Acetaldehyde (R00751, EC 4.1.2.48). Catalysed by threonine aldolase: 109335056, 109345394, 109353571.
  Hydrogen cyanide + L-Cysteine <=> 3-Cyano-L-alanine. L-Cysteine + Hydrogen cyanide <=> Hydrogen sulfide + 3-Cyano-L-alanine (R03524, EC 4.4.1.9). Catalysed by L-3-cyanoalanine synthase/ cysteine synthase: 109338383, 109339915.
  3-Cyano-L-alanine <=> L-Aspartate. 3-Cyano-L-alanine + 2 H2O <=> L-Aspartate + Ammonia (R00486, EC 3.5.5.4). Catalysed by beta-cyano-L-alanine hydratase/nitrilase: NIT4 (109351736), NIT4B (109353638).
  Acetate <=> Acetyl adenylate. ATP + Acetate <=> Diphosphate + Acetyl adenylate (R00316, EC 6.2.1.1). Catalysed by acetyl-CoA synthetase: 109335386, 109340881, 109340884; acetate/butyrate---CoA ligase: 109330118, 109363067.
  Acetyl adenylate <=> Acetyl-CoA. Acetyl adenylate + CoA <=> AMP + Acetyl-CoA (R00236, EC 6.2.1.1). Catalysed by acetyl-CoA synthetase: 109335386, 109340881, 109340884; acetate/butyrate---CoA ligase: 109330118, 109363067.
  Acetaldehyde <=> Acetate. Acetaldehyde + NAD+ + H2O <=> Acetate + NADH + H+ (R00710, EC 1.2.1.3). Catalysed by aldehyde dehydrogenase (NAD+): 109327179, 109327180, 109331610, 109332944, 109333428, 109337765, 109343374, 109350163, 109351565, 109357703, 109360260, 109362731; aldehyde dehydrogenase family 7 member A1: 109326919.
  (R)-Lactate <=> Methylglyoxal. (R)-Lactate <=> Methylglyoxal + H2O (R09796, EC 4.2.1.130). Catalysed by D-lactate dehydratase: 109345164, 109356078.
  Pyruvate <=> (R)-Lactate. (R)-Lactate + 2 Ferricytochrome c <=> Pyruvate + 2 Ferrocytochrome c + 2 H+ (R00197, EC 1.1.2.4). Catalysed by D-lactate dehydrogenase (cytochrome): 109333919.
  Acetyl phosphate <=> Acetate. Acetyl phosphate + H2O <=> Acetate + Orthophosphate (R00317, EC 3.6.1.7). Catalysed by acylphosphatase: 109347598, 109347681.
  Pyruvate <=> Acetyl-CoA. Pyruvate + CoA + NAD+ <=> Acetyl-CoA + CO2 + NADH + H+ (R00209, EC 1.2.1.104). Catalysed by pyruvate dehydrogenase E1 component subunit alpha: 109331926, 109333069, 109338412, 109349233, 109360637; pyruvate dehydrogenase E1 component subunit beta: 109330207, 109338140, 109349779, 109359877, 109362719; dihydrolipoyl dehydrogenase: 109329783, 109356808, 109362509, 109362779; pyruvate dehydrogenase E2 component (dihydrolipoyllysine-residue acetyltransferase): 109334152, 109336031, 109336395, 109337538, 109347871, 109360963, 109360965.
  Pyruvate <=> (S)-Lactate. (S)-Lactate + NAD+ <=> Pyruvate + NADH + H+ (R00703, EC 1.1.1.27). Catalysed by L-lactate dehydrogenase: 109350048, 109350049.
  Pyruvate <=> L-Cysteine. L-Cysteine + H2O <=> Hydrogen sulfide + Pyruvate + Ammonia (R00782, EC 4.4.1.13, 4.4.1.28). Catalysed by cysteine-S-conjugate beta-lyase: 109333901, 109347093, 109348181; L-cysteine desulfhydrase: 109328859, 109331952, 109336357.
  L-Cystine <=> Thiocysteine. L-Cystine + H2O <=> Pyruvate + Ammonia + Thiocysteine (R02408, EC 4.4.1.13). Catalysed by cysteine-S-conjugate beta-lyase: 109333901, 109347093, 109348181.
  L-Cysteate <=> 3-Sulfopyruvate. L-Cysteate + 2-Oxoglutarate <=> 3-Sulfopyruvate + L-Glutamate (R02433, EC 2.6.1.1). Catalysed by aspartate aminotransferase, chloroplastic: 109344435; aspartate aminotransferase, cytoplasmic: AAT-P1; aspartate aminotransferase, mitochondrial: 109325943, 109355154, 109361699.
  Pyruvate <=> Mercaptopyruvate. Mercaptopyruvate + Thioredoxin <=> Hydrogen sulfide + Pyruvate + Thioredoxin disulfide (R03105, EC 2.8.1.2). Catalysed by thiosulfate/3-mercaptopyruvate sulfurtransferase: 109348000, 109356723.
  D-Cysteine <=> Pyruvate. D-Cysteine + H2O <=> Hydrogen sulfide + Ammonia + Pyruvate (R01874, EC 4.4.1.15). Catalysed by D-cysteine desulfhydrase: 109326108, 109331821.
  3-Sulfinylpyruvate <=> 3-Sulfino-L-alanine. 3-Sulfino-L-alanine + 2-Oxoglutarate <=> 3-Sulfinylpyruvate + L-Glutamate (R02619, EC 2.6.1.1). Catalysed by aspartate aminotransferase, chloroplastic: 109344435; aspartate aminotransferase, cytoplasmic: AAT-P1; aspartate aminotransferase, mitochondrial: 109325943, 109355154, 109361699.
  L-Cysteine + [Enzyme]-cysteine <=> [Enzyme]-S-sulfanylcysteine. [Enzyme]-cysteine + L-Cysteine <=> [Enzyme]-S-sulfanylcysteine + L-Alanine (R07460, EC 2.8.1.7). Catalysed by cysteine desulfurase: 109331609, 109332996.
  3-Sulfino-L-alanine <=> Hypotaurine. 3-Sulfino-L-alanine <=> Hypotaurine + CO2 (R02466, EC 4.1.1.15). Catalysed by glutamate decarboxylase: 109329984, 109339648, 109343088, 109345149, 109361610.
  Taurine <=> L-Cysteate. L-Cysteate <=> Taurine + CO2 (R01682, EC 4.1.1.15). Catalysed by glutamate decarboxylase: 109329984, 109339648, 109343088, 109345149, 109361610.
  Hypotaurine <=> Taurine. Hypotaurine + NADPH + H+ + Oxygen <=> Taurine + NADP+ + H2O (R12959, EC 1.8.1.-). Catalysed by dimethylaniline monooxygenase (N-oxide forming) / hypotaurine monooxygenase: 109343594, 109347873, 109362784.
  Mercaptopyruvate <=> L-Cysteine. L-Cysteine + 2-Oxoglutarate <=> Mercaptopyruvate + Glutamate (R00896, EC 2.6.1.1). Catalysed by aspartate aminotransferase, chloroplastic: 109344435; aspartate aminotransferase, cytoplasmic: AAT-P1; aspartate aminotransferase, mitochondrial: 109325943, 109355154, 109361699.
  Phosphoenolpyruvate <=> Pyruvate. Nucleoside triphosphate + Pyruvate <=> NDP + Phosphoenolpyruvate (R02320, EC 2.7.1.40). Catalysed by pyruvate kinase: 109325644, 109326850, 109328307, 109331213, 109331600, 109333019, 109335786, 109338256, 109338628, 109341014, 109346076, 109346173, 109347247, 109348858, 109349514, 109352275, 109354492, 109354611, 109355929.
  Oxaloacetate <=> L-Aspartate. L-Aspartate + H2O + Oxygen <=> Oxaloacetate + Ammonia + Hydrogen peroxide (R00357, EC 1.4.3.16). Catalysed by L-aspartate oxidase: 109347285.
  Glyoxylate <=> Glycolate. Glycolate + NAD+ <=> Glyoxylate + NADH + H+ (R00717, EC 1.1.1.29). Catalysed by glycerate dehydrogenase: 109336198, 109346563, 109354512.
  2-Oxoglutarate <=> Succinyl-CoA. 2-Oxoglutarate + CoA + NAD+ <=> Succinyl-CoA + CO2 + NADH + H+ (R08549, EC 1.2.1.105). Catalysed by 2-oxoglutarate dehydrogenase E1 component: 109329960, 109354219, 109356489, 109357133; dihydrolipoyl dehydrogenase: 109329783, 109356808, 109362509, 109362779; 2-oxoglutarate dehydrogenase E2 component (dihydrolipoamide succinyltransferase): 109342075, 109357246, 109360973.
  trans,trans-Farnesyl diphosphate <=> Squalene. 2 trans,trans-Farnesyl diphosphate + NADPH + H+ <=> Squalene + 2 Diphosphate + NADP+ (R06223, EC 2.5.1.21). Catalysed by farnesyl-diphosphate farnesyltransferase: 109325850, 109344046.
  trans,trans-Farnesyl diphosphate <=> Nerolidol. trans,trans-Farnesyl diphosphate + H2O <=> Nerolidol + Diphosphate (R08374, EC 4.2.3.48). Catalysed by (3S,6E)-nerolidol synthase: 109334775.
  Lanosterol <=> 4,4-Dimethyl-5alpha-cholesta-8,14,24-trien-3beta-ol. Lanosterol + 6 Reduced ferredoxin + 6 H+ + 3 Oxygen <=> 4,4-Dimethyl-5alpha-cholesta-8,14,24-trien-3beta-ol + Formate + 6 Oxidized ferredoxin + 4 H2O (R12323, EC 1.14.15.36). Catalysed by sterol 14alpha-demethylase: 109325265, 109354455.
  Zymosterol <=> 5alpha-Cholesta-7,24-dien-3beta-ol (R04804, EC 5.3.3.5). Catalysed by cholestenol Delta-isomerase: 109358908.
  Desmosterol <=> Cholesterol. Cholesterol + NADP+ <=> Desmosterol + H+ + NADPH (R01457, EC 1.3.1.72). Catalysed by Delta24-sterol reductase: 109325468, 109353190, 109353192.
  7-Dehydrodesmosterol <=> 7-Dehydrocholesterol. 7-Dehydrodesmosterol + NADPH + H+ <=> 7-Dehydrocholesterol + NADP+ (R07507, EC 1.3.1.72). Catalysed by Delta24-sterol reductase: 109325468, 109353190, 109353192.
  Lathosterol <=> 5alpha-Cholesta-7,24-dien-3beta-ol. Lathosterol + NADP+ <=> 5alpha-Cholesta-7,24-dien-3beta-ol + NADPH + H+ (R05703, EC 1.3.1.72). Catalysed by Delta24-sterol reductase: 109325468, 109353190, 109353192.
  2-Methylpropanoyl-CoA <=> 2-Methylprop-2-enoyl-CoA. 2-Methylpropanoyl-CoA + Acceptor <=> 2-Methylprop-2-enoyl-CoA + Reduced acceptor (R02661, EC 1.3.8.7). Catalysed by acyl-CoA dehydrogenase: 109334768, 109345206.
  2-Methylprop-2-enoyl-CoA <=> (S)-3-Hydroxyisobutyryl-CoA. 2-Methylprop-2-enoyl-CoA + H2O <=> (S)-3-Hydroxyisobutyryl-CoA (R04224, EC 4.2.1.17). Catalysed by enoyl-CoA hydratase: 109362205.
  (S)-3-Hydroxyisobutyryl-CoA <=> (S)-3-Hydroxyisobutyrate. (S)-3-Hydroxyisobutyryl-CoA + H2O <=> CoA + (S)-3-Hydroxyisobutyrate (R05064, EC 3.1.2.4). Catalysed by 3-hydroxyisobutyryl-CoA hydrolase: 109325281, 109333512, 109343130, 109349780, 109352040, 109358513, 109363037.
  (S)-3-Hydroxyisobutyrate <=> (S)-Methylmalonate semialdehyde. (S)-3-Hydroxyisobutyrate + NAD+ <=> (S)-Methylmalonate semialdehyde + NADH + H+ (R05066, EC 1.1.1.31). Catalysed by 3-hydroxyisobutyrate dehydrogenase: 109333242, 109363029; 3-hydroxyisobutyrate/3-hydroxypropionate dehydrogenase: 109334356.
  (S)-Methylmalonate semialdehyde <=> Propanoyl-CoA. (S)-Methylmalonate semialdehyde + CoA + NAD+ <=> Propanoyl-CoA + CO2 + NADH + H+ (R00935, EC 1.2.1.27). Catalysed by malonate-semialdehyde dehydrogenase (acetylating) / methylmalonate-semialdehyde dehydrogenase: 109332014, 109333067.
  (S)-Methylmalonate semialdehyde <=> Methylmalonate. (S)-Methylmalonate semialdehyde + NAD+ + H2O <=> Methylmalonate + NADH + H+ (R03869, EC 1.2.1.3). Catalysed by aldehyde dehydrogenase (NAD+): 109327179, 109327180, 109331610, 109332944, 109333428, 109337765, 109343374, 109350163, 109351565, 109357703, 109360260, 109362731; aldehyde dehydrogenase family 7 member A1: 109326919.
  2-Methylpropanoyl-CoA <=> [Dihydrolipoyllysine-residue (2-methylpropanoyl)transferase] S-(2-methylpropanoyl)dihydrolipoyllysine. 2-Methylpropanoyl-CoA + Enzyme N6-(dihydrolipoyl)lysine <=> CoA + [Dihydrolipoyllysine-residue (2-methylpropanoyl)transferase] S-(2-methylpropanoyl)dihydrolipoyllysine (R02662, EC 2.3.1.168). Catalysed by 2-oxoisovalerate dehydrogenase E2 component (dihydrolipoyl transacylase): 109353307.
  (9Z,12Z,15Z)-Octadecatrienoic acid <=> Phosphatidylcholine. Phosphatidylcholine + H2O <=> 1-Acyl-sn-glycero-3-phosphocholine + (9Z,12Z,15Z)-Octadecatrienoic acid (R07859, EC 3.1.1.4). Catalysed by secretory phospholipase A2: 109332456, 109351106, 109358080; TAG lipase / steryl ester hydrolase / phospholipase A2 / LPA acyltransferase: 109337240, 109341517, 109348192.
  Phosphatidylcholine <=> Phosphatidate. Phosphatidylcholine + H2O <=> Phosphatidate + Choline (R01310, EC 3.1.4.4). Catalysed by phospholipase D1/2: 109326104, 109326249, 109327993, 109329727, 109331721, 109331745, 109340688, 109342897, 109343985, 109347779, 109348226, 109348766, 109349027, 109351174, 109354912, 109357128, 109357430, 109360683, 109362978; phospholipase D3/4: 109343782.
  (9Z,12Z,15Z)-Octadecatrienoic acid <=> Phosphatidylcholine. Phosphatidylcholine + H2O <=> 2-Acyl-sn-glycero-3-phosphocholine + (9Z,12Z,15Z)-Octadecatrienoic acid (R07860, EC 3.1.1.32). Catalysed by phospholipase A1: 109354162, 109354174; phospholipase A1: 109332936, 109340570, 109349504.
  Phenylpyruvate <=> 2-Hydroxyphenylacetate. Phenylpyruvate + Oxygen <=> 2-Hydroxyphenylacetate + CO2 (R01372, EC 1.13.11.27). Catalysed by 4-hydroxyphenylpyruvate dioxygenase: 109341624.
  Phenylpyruvate <=> 2-Hydroxy-3-phenylpropenoate (R01378, EC 5.3.2.1). Catalysed by phenylpyruvate tautomerase: 109325198, 109352671, 109361572, 109362073.
  2-Phenylacetamide <=> Phenylacetic acid. 2-Phenylacetamide + H2O <=> Phenylacetic acid + Ammonia (R02540, EC 3.5.1.4). Catalysed by amidase: 109338729, 109346194, 109353201, 109354298.
  3-Fumarylpyruvate <=> Fumarate + Pyruvate. 3-Fumarylpyruvate + H2O <=> Fumarate + Pyruvate (R01085, EC 3.7.1.5). Catalysed by acylpyruvate hydrolase: 109362883.
  L-Phenylalanine <=> Phenethylamine. L-Phenylalanine <=> Phenethylamine + CO2 (R00699, EC 4.1.1.28). Catalysed by aromatic-L-amino-acid/L-tryptophan decarboxylase: 109334832, 109355740.
  L-Tyrosine + 3,4-Dihydroxy-L-phenylalanine <=> Dopaquinone. 3,4-Dihydroxy-L-phenylalanine + L-Tyrosine + Oxygen <=> Dopaquinone + 3,4-Dihydroxy-L-phenylalanine + H2O (R02078, EC 1.10.3.1). Catalysed by polyphenol oxidase: 109329642, 109333626, 109334359, 109334478, 109334479.
  3-(4-Hydroxyphenyl)pyruvate <=> 2-Hydroxy-3-(4-hydroxyphenyl)propenoate (R03342, EC 5.3.2.1). Catalysed by phenylpyruvate tautomerase: 109325198, 109352671, 109361572, 109362073.
  Mandelonitrile <=> Hydrogen cyanide. Mandelonitrile <=> Hydrogen cyanide + Benzaldehyde (R01767, EC 4.1.2.10). Catalysed by (R)-mandelonitrile lyase: 109356592.
  Mandelonitrile <=> Prunasin. Prunasin + H2O <=> Mandelonitrile + D-Glucose (R02558, EC 3.2.1.21). Catalysed by beta-glucosidase: 109325810, 109325961, 109333250, 109340022, 109349529, 109351302, 109351547, 109352044, 109355429, 109355432, 109356901, 109357626; beta-glucosidase: 109330295, 109334662, 109335846, 109335847, 109337560, 109338466, 109354794; beta-glucosidase: 109334162, 109334164, 109352899, 109358694.
  Prunasin <=> Amygdalin. Prunasin + D-Glucose <=> Amygdalin + H2O (R02985, EC 3.2.1.21). Catalysed by beta-glucosidase: 109325810, 109325961, 109333250, 109340022, 109349529, 109351302, 109351547, 109352044, 109355429, 109355432, 109356901, 109357626; beta-glucosidase: 109330295, 109334662, 109335846, 109335847, 109337560, 109338466, 109354794; beta-glucosidase: 109334162, 109334164, 109352899, 109358694.
  Caffeate <=> Caffeoyl-CoA. ATP + Caffeate + CoA <=> AMP + Diphosphate + Caffeoyl-CoA (R01943, EC 6.2.1.12). Catalysed by 4-coumarate--CoA ligase: 109328510, 109331675, 109335030, 109342759, 109346995, 109346999, 109347438, 109348566, 109350308, 109351400, 109351401, 109355308, 109355450, 109362706.
  Caffeoyl-CoA <=> Eriodictyol chalcone. Caffeoyl-CoA + 3 Malonyl-CoA <=> Eriodictyol chalcone + 4 CoA + 3 CO2 (R07988, EC 2.3.1.74). Catalysed by chalcone synthase: 109331133, 109331134, 109332844, 109335721, 109337741, 109339338, 109348568, 109355565, 109355884, 109362511.
  Eriodictyol <=> Taxifolin. Eriodictyol + 2-Oxoglutarate + Oxygen <=> Taxifolin + Succinate + CO2 (R03640, EC 1.14.11.9). Catalysed by naringenin 3-dioxygenase: 109330585, 109332349, 109359463.
  Taxifolin <=> Quercetin. Taxifolin + 2-Oxoglutarate + Oxygen <=> Quercetin + Succinate + CO2 + H2O (R02160, EC 1.14.20.6). Catalysed by flavonol synthase: 109326685, 109356468, 109357523, 109360027.
  Isoquercitrin <=> Rutin. Isoquercitrin + UDP-L-rhamnose <=> Rutin + UDP (R04900, EC 2.4.1.159). Catalysed by flavonol-3-O-glucoside L-rhamnosyltransferase: 109336024.
  Quercetin <=> Isoquercitrin. Isoquercitrin + H2O <=> Quercetin + beta-D-Glucose (R13065, EC 3.2.1.21). Catalysed by beta-glucosidase: 109330295, 109334662, 109335846, 109335847, 109337560, 109338466, 109354794; beta-glucosidase: 109334162, 109334164, 109352899, 109358694.
  Taxifolin <=> Dihydrokaempferol. Dihydrokaempferol + [Reduced NADPH---hemoprotein reductase] + Oxygen <=> Taxifolin + [Oxidized NADPH---hemoprotein reductase] + H2O (R03124, EC 1.14.14.82). Catalysed by flavonoid 3'-monooxygenase: 109344553, 109353774.
  Dihydrokaempferol <=> cis-3,4-Leucopelargonidin. cis-3,4-Leucopelargonidin + 2-Oxoglutarate + Oxygen <=> Dihydrokaempferol + Succinate + CO2 + H2O (R06540, EC 1.14.20.4). Catalysed by anthocyanidin synthase: 109332918.
  Caffeate <=> Ferulate. S-Adenosyl-L-methionine + Caffeate <=> S-Adenosyl-L-homocysteine + Ferulate (R03366, EC 2.1.1.68). Catalysed by caffeic acid 3-O-methyltransferase / acetylserotonin O-methyltransferase / flavone 3'-O-methyltransferase: 109328338, 109338233, 109343467, 109345737, 109359349, 109359350.
  Ferulate <=> Feruloyl-CoA. ATP + Ferulate + CoA <=> AMP + Diphosphate + Feruloyl-CoA (R02194, EC 6.2.1.12). Catalysed by 4-coumarate--CoA ligase: 109328510, 109331675, 109335030, 109342759, 109346995, 109346999, 109347438, 109348566, 109350308, 109351400, 109351401, 109355308, 109355450, 109362706.
  5-Hydroxyferuloyl-CoA <=> 5-Hydroxyconiferaldehyde. 5-Hydroxyferuloyl-CoA + NADPH + H+ <=> 5-Hydroxyconiferaldehyde + CoA + NADP+ (R06569, EC 1.2.1.44). Catalysed by cinnamoyl-CoA reductase: 109340430, 109356075, 109358362.
  5-Hydroxyferuloyl-CoA <=> Sinapoyl-CoA. 5-Hydroxyferuloyl-CoA + S-Adenosyl-L-methionine <=> Sinapoyl-CoA + S-Adenosyl-L-homocysteine (R06578, EC 2.1.1.104). Catalysed by caffeoyl-CoA O-methyltransferase: 109330469, 109330600, 109330650, 109331005, 109349452, 109349590, 109350109.
  Sinapoyl-CoA <=> Sinapoyl aldehyde. Sinapoyl aldehyde + CoA + NADP+ <=> Sinapoyl-CoA + NADPH + H+ (R02220, EC 1.2.1.44). Catalysed by cinnamoyl-CoA reductase: 109340430, 109356075, 109358362.
  Ferulate <=> 5-Hydroxyferulic acid. Ferulate + NADPH + H+ + Oxygen <=> 5-Hydroxyferulic acid + NADP+ + H2O (R07440, EC 1.14.13.-). Catalysed by ferulate-5-hydroxylase: 109331581, 109333018, 109363488.
  5-Hydroxyferulic acid <=> Sinapate. S-Adenosyl-L-methionine + 5-Hydroxyferulic acid <=> S-Adenosyl-L-homocysteine + Sinapate (R02379, EC 2.1.1.68). Catalysed by caffeic acid 3-O-methyltransferase / acetylserotonin O-methyltransferase / flavone 3'-O-methyltransferase: 109328338, 109338233, 109343467, 109345737, 109359349, 109359350.
  Sinapate <=> Sinapoyl-CoA. ATP + Sinapate + CoA <=> AMP + Diphosphate + Sinapoyl-CoA (R02221, EC 6.2.1.12). Catalysed by 4-coumarate--CoA ligase: 109328510, 109331675, 109335030, 109342759, 109346995, 109346999, 109347438, 109348566, 109350308, 109351400, 109351401, 109355308, 109355450, 109362706.
  5-Hydroxyferulic acid <=> 5-Hydroxyferuloyl-CoA. 5-Hydroxyferulic acid + CoA + ATP <=> 5-Hydroxyferuloyl-CoA + AMP + Diphosphate (R06583, EC 6.2.1.12). Catalysed by 4-coumarate--CoA ligase: 109328510, 109331675, 109335030, 109342759, 109346995, 109346999, 109347438, 109348566, 109350308, 109351400, 109351401, 109355308, 109355450, 109362706.
  4-Coumaryl alcohol <=> p-Hydroxyphenyl lignin (R04007, EC 1.11.1.7). Catalysed by peroxidase: 109325024, 109325509, 109325725, 109325726, 109326173, 109327495, 109327846, 109329096, 109329118, 109329137, 109329762, 109329763, 109329764, 109329821, 109329927, 109331195, 109331629, 109331800, 109332379, 109332441, 109332511, 109332512, 109333817, 109333967, 109334199, 109334400, 109334652, 109334653, 109335305, 109336640, 109336698, 109336783, 109337086, 109337941, 109338426, 109338465, 109338493, 109338591, 109338592, 109338615, 109338683, 109339302, 109339312, 109339316, 109339321, 109340132, 109340389, 109340611, 109341626, 109341691, 109341692, 109343160, 109344358, 109344993, 109345480, 109345681, 109346089, 109347818, 109348008, 109348646, 109348801, 109349172, 109349864, 109350711, 109350922, 109352119, 109352149, 109352341, 109352440, 109352680, 109352756, 109352799, 109353642, 109354886, 109354978, 109355013, 109356144, 109357248, 109357249, 109357559, 109358607, 109358636, 109358684, 109358785, 109360528, 109360942, 109361336, 109361743, 109361760, 109361963, 109363655; peroxiredoxin 6: 109362119.
  5-O-Caffeoylshikimic acid <=> Caffeate. 5-O-Caffeoylshikimic acid + H2O <=> Caffeate + Shikimate (R10701, EC 3.1.1.-). Catalysed by caffeoylshikimate esterase: 109329627, 109336488, 109337582, 109345924, 109347732, 109354605, 109362232.
  Coniferyl alcohol <=> Guaiacyl lignin (R02596, EC 1.11.1.7). Catalysed by peroxidase: 109325024, 109325509, 109325725, 109325726, 109326173, 109327495, 109327846, 109329096, 109329118, 109329137, 109329762, 109329763, 109329764, 109329821, 109329927, 109331195, 109331629, 109331800, 109332379, 109332441, 109332511, 109332512, 109333817, 109333967, 109334199, 109334400, 109334652, 109334653, 109335305, 109336640, 109336698, 109336783, 109337086, 109337941, 109338426, 109338465, 109338493, 109338591, 109338592, 109338615, 109338683, 109339302, 109339312, 109339316, 109339321, 109340132, 109340389, 109340611, 109341626, 109341691, 109341692, 109343160, 109344358, 109344993, 109345480, 109345681, 109346089, 109347818, 109348008, 109348646, 109348801, 109349172, 109349864, 109350711, 109350922, 109352119, 109352149, 109352341, 109352440, 109352680, 109352756, 109352799, 109353642, 109354886, 109354978, 109355013, 109356144, 109357248, 109357249, 109357559, 109358607, 109358636, 109358684, 109358785, 109360528, 109360942, 109361336, 109361743, 109361760, 109361963, 109363655; peroxiredoxin 6: 109362119.
  Sinapyl alcohol <=> Syringyl lignin (R03919, EC 1.11.1.7). Catalysed by peroxidase: 109325024, 109325509, 109325725, 109325726, 109326173, 109327495, 109327846, 109329096, 109329118, 109329137, 109329762, 109329763, 109329764, 109329821, 109329927, 109331195, 109331629, 109331800, 109332379, 109332441, 109332511, 109332512, 109333817, 109333967, 109334199, 109334400, 109334652, 109334653, 109335305, 109336640, 109336698, 109336783, 109337086, 109337941, 109338426, 109338465, 109338493, 109338591, 109338592, 109338615, 109338683, 109339302, 109339312, 109339316, 109339321, 109340132, 109340389, 109340611, 109341626, 109341691, 109341692, 109343160, 109344358, 109344993, 109345480, 109345681, 109346089, 109347818, 109348008, 109348646, 109348801, 109349172, 109349864, 109350711, 109350922, 109352119, 109352149, 109352341, 109352440, 109352680, 109352756, 109352799, 109353642, 109354886, 109354978, 109355013, 109356144, 109357248, 109357249, 109357559, 109358607, 109358636, 109358684, 109358785, 109360528, 109360942, 109361336, 109361743, 109361760, 109361963, 109363655; peroxiredoxin 6: 109362119.
  2,3-Bisphospho-D-glycerate <=> 2-Phospho-D-glycerate. 2,3-Bisphospho-D-glycerate + H2O <=> 2-Phospho-D-glycerate + Orthophosphate (R09532, EC 3.1.3.80). Catalysed by multiple inositol-polyphosphate phosphatase / 2,3-bisphosphoglycerate 3-phosphatase: 109328031, 109343632.
  D-Fructose 6-phosphate <=> D-Fructose 1,6-bisphosphate. Diphosphate + D-Fructose 6-phosphate <=> Orthophosphate + D-Fructose 1,6-bisphosphate (R00764, EC 2.7.1.90). Catalysed by diphosphate-dependent phosphofructokinase: 109330161, 109330738, 109334870, 109339403, 109345351, 109352815, 109360997.
  D-Ribulose 5-phosphate <=> D-Ribulose. ATP + D-Ribulose <=> ADP + D-Ribulose 5-phosphate (R01526, EC 2.7.1.47). Catalysed by D-ribulokinase: 109362251; D-ribulokinase: 109325840.
  GTP <=> GMP. GTP + H2O <=> GMP + Diphosphate (R00426, EC 3.6.1.9). Catalysed by ectonucleotide pyrophosphatase/phosphodiesterase family member 1/3: 109349867, 109358599.
  GMP <=> GDP. GDP + H2O <=> GMP + Orthophosphate (R00328, EC 3.6.1.5). Catalysed by apyrase: 109357095, 109360758; apyrase: 109337182, 109347590, 109354843, 109357816, 109358598.
  GDP <=> GTP. GTP + H2O <=> GDP + Orthophosphate (R00335, EC 3.6.1.5). Catalysed by apyrase: 109357095, 109360758; apyrase: 109337182, 109347590, 109354843, 109357816, 109358598.
  GTP <=> Guanosine 3'-diphosphate 5'-triphosphate. ATP + GTP <=> AMP + Guanosine 3'-diphosphate 5'-triphosphate (R00429, EC 2.7.6.5). Catalysed by GTP pyrophosphokinase: 109334366, 109345918, 109347881, 109362324.
  GDP <=> GTP. GTP + Pyruvate <=> GDP + Phosphoenolpyruvate (R00430, EC 2.7.1.40). Catalysed by pyruvate kinase: 109325644, 109326850, 109328307, 109331213, 109331600, 109333019, 109335786, 109338256, 109338628, 109341014, 109346076, 109346173, 109347247, 109348858, 109349514, 109352275, 109354492, 109354611, 109355929.
  Guanine <=> GMP. GMP + Diphosphate <=> Guanine + 5-Phospho-alpha-D-ribose 1-diphosphate (R01229, EC 2.4.2.8). Catalysed by hypoxanthine phosphoribosyltransferase: 109335816.
  Xanthine <=> Xanthosine 5'-phosphate. Xanthosine 5'-phosphate + Diphosphate <=> Xanthine + 5-Phospho-alpha-D-ribose 1-diphosphate (R02142, EC 2.4.2.8). Catalysed by hypoxanthine phosphoribosyltransferase: 109335816.
  Xanthosine 5'-phosphate <=> Xanthosine. Xanthosine 5'-phosphate + H2O <=> Xanthosine + Orthophosphate (R02719, EC 3.1.3.5). Catalysed by 5'/3'-nucleotidase: 109342908, 109351267, 109354664.
